One subsystem of I48 (AGStecher/OMM12-Resource), a genome-scale metabolic model of Bacteroides caecimuris: 9 reactions and 11 genes.

- 4 H+ + O2 + 4 Cytochrome c2+ -> 2 H2O + 4 Cytochrome c3+ in the cytosol. Ferrocytochrome-c:oxygen oxidoreductase (EC 1.9.3.1), encoded by QQR18398_1.
- H+ + NADH + Q -> NAD + QH2 in the cytosol. NADH:ubiquinone oxidoreductase (EC 1.6.5.9), encoded by QQR17744_1 and QQR17745_1 and QQR17748_1 and QQR18655_1 and QQR18656_1 and QQR18661_1 and QQR18662_1.
- H+ + NADH + Ubiquinone-8 -> NAD + Ubiquinol-8 in the cytosol. DPNH-coenzyme Q reductase (EC 1.6.5.9), encoded by QQR17744_1 and QQR17745_1 and QQR17748_1 and QQR18655_1 and QQR18656_1 and QQR18661_1 and QQR18662_1.
- Fumarate + Menaquinol 8 -> Succinate + Menaquinone 8 in the cytosol. fumarate reductase (EC 1.3.5.1), encoded by (QQR15814_1 or QQR15897_1) and QQR15896_1.
- Succinate + Ubiquinone-8 -> Fumarate + Ubiquinol-8 in the cytosol. fumarate reductase complex (i.e. FRD, involved in anaerobic respiration, repressed in aerobic respiration) (EC 1.3.5.1), encoded by QQR15814_1 or QQR15897_1.
- Fumarate + 2-Demethylmenaquinol 8 -> Succinate + 2-Demethylmenaquinone 8 in the cytosol. fumarate reductase (EC 1.3.5.1), encoded by (QQR15814_1 or QQR15897_1) and QQR15896_1.
- Succinate + Ubiquinone-6 -> Fumarate + Ubiquinol-6 in the cytosol. Succinic dehydrogenase (EC 1.3.5.1), encoded by QQR15814_1 or QQR15897_1.
- Fumarate [cytosol] + mql7 [extracellular space] <-> Succinate [cytosol] + Menaquinone 7 [extracellular space]. succinate dehydrogenase (menaquinol 7:0 proton) (EC 1.3.5.1), encoded by (QQR15814_1 or QQR15897_1) and QQR15896_1.
- Fumarate [cytosol] + methymenaquinol 7 [extracellular space] -> Succinate [cytosol] + methylmenaquinone 7 [extracellular space]. succinate dehydrogenase (methylmenaquinol 7: 0proton) (EC 1.3.5.1), encoded by (QQR15814_1 or QQR15897_1) and QQR15896_1.

Subsystem: aerobic respiration II (cytochrome c) (yeast)